beta-Alanine metabolism in Ensifer adhaerens
Subsystem of KBase model GCF_000697965.2, a genome-scale metabolic model of Ensifer adhaerens. It holds 5 reactions and 25 genes.
The model file names no subsystems; reactions are grouped by the subsystem or pathway that their identifiers have in BiGG, VMH, KEGG or MetaCyc, so a group may be only a fragment of its pathway.

1. 3-Oxopropanoate:NAD+ oxidoreductase (decarboxylating, CoA-acetylating) (rxn00501_c0), EC 1.2.1.18, 1.2.1.27
   NAD + CoA + 3-Oxopropanoate <-> NADH + CO2 + Acetyl-CoA  (cytosol)
   Genes: FA04_RS01745
   KEGG R00705

2. L-Alanine:3-oxopropanoate aminotransferase (rxn00656_c0), EC 2.6.1.18
   L-Alanine + 3-Oxopropanoate <-> Pyruvate + beta-Alanine  (cytosol)
   Genes: FA04_RS33650 and aptA and FA04_RS27405 and FA04_RS27410 and aptA and aptA
   KEGG R00907

3. 3-aminopropanal:NAD+ oxidoreductase (rxn00653_c0), EC 1.2.1.-, 1.2.1.19, 1.2.1.3
   NADH + 2 H+ + beta-Alanine <-> H2O + NAD + 3-Aminopropanal  (cytosol)
   Genes: FA04_RS16150 and FA04_RS11180 and FA04_RS27380 and FA04_RS18145 and FA04_RS30180 and FA04_RS20320 and FA04_RS26250 and FA04_RS13350 and adh and FA04_RS22335 and FA04_RS19970 and FA04_RS27170
   KEGG R00904

4. (R)-Pantoate:beta-alanine ligase (AMP-forming) (rxn01791_c0), EC 6.3.2.1
   ATP + beta-Alanine + Pantoate -> PPi + AMP + 2 H+ + PAN  (cytosol)
   Genes: panC
   KEGG R02473

5. 3-Hydroxypropionyl-CoA hydro-lyase (rxn02181_c0), EC 4.2.1.116, 4.2.1.17
   3-Hydroxypropanoyl-CoA <-> H2O + Acrylyl-CoA  (cytosol)
   Genes: FA04_RS32490 and FA04_RS11410 and FA04_RS11655 and FA04_RS32515 and FA04_RS04905 and FA04_RS32705 and FA04_RS02530
   KEGG R03045